AGORA2 Acinetobacter lwoffii ERR2221242: Heme synthesis
Organism: Acinetobacter lwoffii ERR2221242
9 reactions and 8 genes.

1. Ferrochelatase, Cytosol (FCLTc)
   Fe2+ + Protoporphyrin -> 2 H+ + Protoheme  (cytosol)
   Genes: ERR2221242.contigs.RAST.CDS.152

2. Heme O synthase (HEMEOS), EC 2.5.1.-
   Farnesyl diphosphate + H2O + Protoheme -> Heme O + Diphosphate  (cytosol)
   Genes: ERR2221242.contigs.RAST.CDS.1893

3. glutamate-1-semialdehyde aminotransferase (G1SAT), EC 5.4.3.8
   L-Glutamate 1-semialdehyde <-> 5-Amino-4-oxopentanoate  (cytosol)
   Genes: ERR2221242.contigs.RAST.CDS.102

4. Porphobilinogen Synthase (PPBNGS), EC 4.2.1.24
   2 5-Amino-4-oxopentanoate -> 2 H2O + H+ + Porphobilinogen  (cytosol)
   Genes: ERR2221242.contigs.RAST.CDS.944

5. Hydroxymethylbilane Synthase (HMBS), EC 2.5.1.61, 4.3.1.8
   H2O + 4 Porphobilinogen -> Hydroxymethylbilane + 4 Ammonium  (cytosol)
   Genes: ERR2221242.contigs.RAST.CDS.395

6. Uroporphyrinogen-Iii Synthase (UPP3S), EC 4.2.1.75
   Hydroxymethylbilane -> H2O + Uroporphyrinogen III  (cytosol)
   Genes: ERR2221242.contigs.RAST.CDS.396

7. Uroporphyrinogen Decarboxylase (Uroporphyrinogen Iii) (UPPDC1), EC 4.1.1.37
   4 H+ + Uroporphyrinogen III -> 4 CO2 + Coproporphyrinogen III  (cytosol)
   Genes: ERR2221242.contigs.RAST.CDS.740

8. Coproporphyrinogen Oxidase (O2 Required) (CPPPGO), EC 1.3.3.3
   Coproporphyrinogen III + 2 H+ + O2 -> 2 CO2 + 2 H2O + Protoporphyrinogen IX  (cytosol)
   Genes: ERR2221242.contigs.RAST.CDS.467

9. uroporphyrinogen decarboxylase (uroporphyrinogen I) (UPPDC2b), EC 4.1.1.37
   UroporphyrinogenI + 4 H+ -> 4 CO2 + Coproporphyrinogen I  (cytosol)
   Genes: ERR2221242.contigs.RAST.CDS.740

Genes: ERR2221242.contigs.RAST.CDS.467, ERR2221242.contigs.RAST.CDS.152, ERR2221242.contigs.RAST.CDS.102, ERR2221242.contigs.RAST.CDS.1893, ERR2221242.contigs.RAST.CDS.395, ERR2221242.contigs.RAST.CDS.944, ERR2221242.contigs.RAST.CDS.396, ERR2221242.contigs.RAST.CDS.740